L_lactis_310 (DriesClose/Validation-PaRMMoSaHN): oleate beta-oxidation
Organism: an organism or community that the file does not name
54 reactions and 4 genes.

1. Succinyl-CoA:acetyl-CoA C-acyltransferase (rxn00598_c0), EC 2.3.1.9, 2.3.1.16
   CoA + 3-Oxoadipyl-CoA → Acetyl-CoA + Succinyl-CoA  (cytosol)
   Genes: MAHDIM_08525 or MAHDIM_10125
   KEGG R00829; MetaNetX MNXR94967

2. Acetyl-CoA:acetyl-CoA C-acetyltransferase (rxn00178_c0), EC 2.3.1.16, 2.3.1.9
   2 Acetyl-CoA ⇌ CoA + Acetoacetyl-CoA  (cytosol)
   Genes: MAHDIM_08525 or MAHDIM_10125
   KEGG R00238; MetaNetX MNXR95194

3. acetyl-CoA:propanoyl-CoA 2-C-acetyltransferase (rxn00676_c0), EC 2.3.1.9, 2.3.1.16
   Acetyl-CoA + Propionyl-CoA ⇌ CoA + 2-Methylacetoacetyl-CoA  (cytosol)
   Genes: MAHDIM_08525 or MAHDIM_10125
   KEGG R00927; MetaNetX MNXR95195

4. butanoyl-CoA:acetyl-CoA C-butanoyltransferase (rxn00874_c0), EC 2.3.1.9, 2.3.1.16
   Acetyl-CoA + Butyryl-CoA ⇌ CoA + 3-Oxohexanoyl-CoA  (cytosol)
   Genes: MAHDIM_08525 or MAHDIM_10125
   KEGG R01177; MetaNetX MNXR95196

5. Octanoyl-CoA:acetyl-CoA C-acyltransferase (rxn02680_c0), EC 2.3.1.9, 2.3.1.16
   Acetyl-CoA + Octanoyl-CoA ⇌ CoA + 3-Oxodecanoyl-CoA  (cytosol)
   Genes: MAHDIM_08525 or MAHDIM_10125
   KEGG R03778; MetaNetX MNXR95198

6. myristoyl-CoA:acetylCoA C-myristoyltransferase (rxn02804_c0), EC 2.3.1.9, 2.3.1.16
   Acetyl-CoA + Myristoyl-CoA ⇌ CoA + 3-Oxopalmitoyl-CoA  (cytosol)
   Genes: MAHDIM_08525 or MAHDIM_10125
   KEGG R03991; MetaNetX MNXR95203

7. Decanoyl-CoA:acetyl-CoA C-acyltransferase (rxn03243_c0), EC 2.3.1.9, 2.3.1.16
   Acetyl-CoA + Decanoyl-CoA ⇌ CoA + 3-Oxododecanoyl-CoA  (cytosol)
   Genes: MAHDIM_08525 or MAHDIM_10125
   KEGG R04742; MetaNetX MNXR95200

8. Hexanoyl-CoA:acetyl-CoA C-acyltransferase (rxn03248_c0), EC 2.3.1.9, 2.3.1.16
   Acetyl-CoA + Hexanoyl-CoA ⇌ CoA + 3-Oxooctanoyl-CoA  (cytosol)
   Genes: MAHDIM_08525 or MAHDIM_10125
   KEGG R04747; MetaNetX MNXR109092

9. rxn03796 (rxn03796_c0), EC 2.3.1.9, 2.3.1.16
   CoA + Benzoyl acetyl-CoA ⇌ H+ + Acetyl-CoA + Benzoyl-CoA  (cytosol)
   Genes: MAHDIM_08525 or MAHDIM_10125
   KEGG R05506; MetaNetX MNXR109642

10. Acyl-CoA:acetyl-CoA C-acyltransferase (rxn05831_c0), EC 2.3.1.9, 2.3.1.16
   Acetyl-CoA + Acyl-CoA ⇌ CoA + 3-Oxoacyl-CoA  (cytosol)
   Genes: MAHDIM_08525 or MAHDIM_10125
   KEGG R00391; MetaNetX MNXR100928

11. Lauroyl-CoA:acetyl-CoA C-acyltransferase (rxn06510_c0), EC 2.3.1.9, 2.3.1.16
   Acetyl-CoA + Lauroyl-CoA ⇌ CoA + 3-Oxotetradecanoyl-CoA  (cytosol)
   Genes: MAHDIM_08525 or MAHDIM_10125
   KEGG R03858; MetaNetX MNXR95201

12. rxn07681 (rxn07681_c0), EC 2.3.1.9, 2.3.1.16
   Acetyl-CoA + OPC6-CoA ⇌ CoA + 3-Oxo-OPC8-CoA  (cytosol)
   Genes: MAHDIM_08525 or MAHDIM_10125
   KEGG R07891; MetaNetX MNXR111474

13. rxn07685 (rxn07685_c0), EC 2.3.1.9, 2.3.1.16
   Acetyl-CoA + OPC4-CoA ⇌ CoA + 3-Oxo-OPC6-CoA  (cytosol)
   Genes: MAHDIM_08525 or MAHDIM_10125
   KEGG R07895; MetaNetX MNXR111478

14. rxn07689 (rxn07689_c0), EC 2.3.1.9, 2.3.1.16
   Acetyl-CoA + (+)-7-Isojasmonic acid CoA ⇌ CoA + 3-Oxo-OPC4-CoA  (cytosol)
   Genes: MAHDIM_08525 or MAHDIM_10125
   KEGG R07899; MetaNetX MNXR111482

15. rxn07727 (rxn07727_c0), EC 2.3.1.9, 2.3.1.16
   Acetyl-CoA + (4Z,7Z,10Z,13Z,16Z,19Z)-Docosahexaenoyl-CoA ⇌ CoA + (6Z,9Z,12Z,15Z,18Z,21Z)-3-Oxotetracosahexa-6,9,12,15,18,21-enoyl-CoA  (cytosol)
   Genes: MAHDIM_08525 or MAHDIM_10125
   KEGG R07937; MetaNetX MNXR111520

16. rxn07743 (rxn07743_c0), EC 2.3.1.9, 2.3.1.16
   Acetyl-CoA + (4Z,7Z,10Z,13Z,16Z)-Docosapentaenoyl-CoA ⇌ CoA + (6Z,9Z,12Z,15Z,18Z)-3-Oxotetracosapenta-6,9,12,15,18-enoyl-CoA  (cytosol)
   Genes: MAHDIM_08525 or MAHDIM_10125
   KEGG R07953; MetaNetX MNXR111536

17. 7-methyl-3-oxo-6-octenoyl-CoA:acetyl-CoA C-acyltransferase (rxn07880_c0), EC 2.3.1.9, 2.3.1.16
   CoA + 7-Methyl-3-oxo-6-octenoyl-CoA ⇌ Acetyl-CoA + 5-Methylhex-4-enoyl-CoA  (cytosol)
   Genes: MAHDIM_08525 or MAHDIM_10125
   KEGG R08091; MetaNetX MNXR111670

18. 3-methylcrotonyl-CoA:acetyl-CoA C-acyltransferase (rxn07884_c0), EC 2.3.1.9, 2.3.1.16
   CoA + 5-Methyl-3-oxo-4-hexenoyl-CoA ⇌ H+ + Acetyl-CoA + Dimethylacryloyl-CoA  (cytosol)
   Genes: MAHDIM_08525 or MAHDIM_10125
   KEGG R08095; MetaNetX MNXR111674

19. Butanoate:CoA ligase (AMP-forming) (rxn00873_c0), EC 6.2.1.2, 6.2.1.3
   ATP + CoA + Butyrate → PPi + H+ + AMP + Butyryl-CoA  (cytosol)
   Genes: MAHDIM_04390
   KEGG R01176; MetaNetX MNXR106852

20. Palmitate:CoA ligase (AMP-forming) (rxn00947_c0), EC 6.2.1.2, 6.2.1.3
   ATP + CoA + Palmitate → PPi + H+ + AMP + Palmitoyl-CoA  (cytosol)
   Genes: MAHDIM_04390
   KEGG R01280; MetaNetX MNXR99153

21. acetyl-CoA C-acyltransferase, putative / 3-ketoacyl-CoA thiolase, putative (rxn03288_c0), EC 2.3.1.9, 2.3.1.16
   CoA + 3alpha,7alpha-Dihydroxy-5beta-24-oxocholestanoyl-CoA → Propionyl-CoA + Chenodeoxyglycocholoyl-CoA  (cytosol)
   Genes: MAHDIM_08525 or MAHDIM_10125

22. FACOAL140(ISO) (rxn05247_c0), EC 6.2.1.2, 6.2.1.3
   ATP + CoA + fa1 → PPi + AMP + fa1coa  (cytosol)
   Genes: MAHDIM_04390

23. FACOAL150(anteiso) (rxn05248_c0), EC 6.2.1.2, 6.2.1.3
   ATP + CoA + fa4 → PPi + AMP + fa4coa  (cytosol)
   Genes: MAHDIM_04390

24. FACOAL150(ISO) (rxn05249_c0), EC 6.2.1.2, 6.2.1.3
   ATP + CoA + fa3 → PPi + AMP + fa3coa  (cytosol)
   Genes: MAHDIM_04390

25. FACOAL160(ISO) (rxn05250_c0), EC 6.2.1.2, 6.2.1.3
   ATP + CoA + fa6 → PPi + AMP + fa6coa  (cytosol)
   Genes: MAHDIM_04390

26. FACOAL170(anteiso) (rxn05251_c0), EC 6.2.1.2, 6.2.1.3
   ATP + CoA + fa12 → PPi + AMP + fa12coa  (cytosol)
   Genes: MAHDIM_04390

27. FACOAL170(ISO) (rxn05252_c0), EC 6.2.1.2, 6.2.1.3
   ATP + CoA + fa11 → PPi + AMP + fa11coa  (cytosol)
   Genes: MAHDIM_04390

28. acyl-coenzyme A ligase (rxn05736_c0), EC 6.2.1.2, 6.2.1.3
   ATP + CoA + Myristic acid → PPi + H+ + AMP + Myristoyl-CoA  (cytosol)
   Genes: MAHDIM_04390

29. fatty-acid-CoA ligase (decanoate transport via vectoral Co-A coupling) (rxn08448_c0), EC 6.2.1.2, 6.2.1.3
   ATP [cytosol] + CoA [cytosol] + H+ [extracellular space] + Decanoate [extracellular space] → PPi [cytosol] + 2 H+ [cytosol] + AMP [cytosol] + Decanoyl-CoA [cytosol]
   Genes: MAHDIM_04390

30. fatty-acid-CoA ligase (dodecanoate transport via vectoral Co-A coupling) (rxn08449_c0), EC 6.2.1.2, 6.2.1.3
   ATP [cytosol] + CoA [cytosol] + H+ [extracellular space] + ddca [extracellular space] → PPi [cytosol] + 2 H+ [cytosol] + AMP [cytosol] + Lauroyl-CoA [cytosol]
   Genes: MAHDIM_04390

31. fatty-acid-CoA ligase (tetradecanoate transport via vectoral Co-A coupling) (rxn08450_c0), EC 6.2.1.2, 6.2.1.3
   ATP [cytosol] + CoA [cytosol] + H+ [extracellular space] + Myristic acid [extracellular space] → PPi [cytosol] + 2 H+ [cytosol] + AMP [cytosol] + Myristoyl-CoA [cytosol]
   Genes: MAHDIM_04390

32. fatty-acid-CoA ligase (tetradecenoate transport via vectoral Co-A coupling) (rxn08451_c0), EC 6.2.1.2, 6.2.1.3
   ATP [cytosol] + CoA [cytosol] + H+ [extracellular space] + tetradecenoate [extracellular space] → PPi [cytosol] + H+ [cytosol] + AMP [cytosol] + Tetradecenoyl-CoA [cytosol]
   Genes: MAHDIM_04390

33. fatty-acid-CoA ligase (hexadecanoate transport via vectoral Co-A coupling) (rxn08452_c0), EC 6.2.1.2, 6.2.1.3
   ATP [cytosol] + CoA [cytosol] + H+ [extracellular space] + Palmitate [extracellular space] → PPi [cytosol] + 2 H+ [cytosol] + AMP [cytosol] + Palmitoyl-CoA [cytosol]
   Genes: MAHDIM_04390

34. fatty-acid-CoA ligase (hexadecenoate transport via vectoral Co-A coupling) (rxn08453_c0), EC 6.2.1.2, 6.2.1.3
   ATP [cytosol] + CoA [cytosol] + H+ [extracellular space] + hexadecenoate [extracellular space] → PPi [cytosol] + H+ [cytosol] + AMP [cytosol] + Hexadecenoyl-CoA [cytosol]
   Genes: MAHDIM_04390

35. fatty-acid-CoA ligase (octadecanoate transport via vectoral Co-A coupling) (rxn08454_c0), EC 6.2.1.2, 6.2.1.3
   ATP [cytosol] + CoA [cytosol] + H+ [extracellular space] + ocdca [extracellular space] → PPi [cytosol] + 2 H+ [cytosol] + AMP [cytosol] + strcoa [cytosol]
   Genes: MAHDIM_04390

36. fatty-acid-CoA ligase (octadecenoate transport via vectoral Co-A coupling) (rxn08455_c0), EC 6.2.1.2, 6.2.1.3
   ATP [cytosol] + CoA [cytosol] + H+ [extracellular space] + octadecenoate [extracellular space] → PPi [cytosol] + H+ [cytosol] + AMP [cytosol] + Octadecenoyl-CoA [cytosol]
   Genes: MAHDIM_04390

37. fatty-acid-CoA ligase (hexanoate transport via vectoral Co-A coupling) (rxn08456_c0), EC 6.2.1.2, 6.2.1.3
   ATP [cytosol] + CoA [cytosol] + H+ [extracellular space] + Hexanoate [extracellular space] → PPi [cytosol] + 2 H+ [cytosol] + AMP [cytosol] + Hexanoyl-CoA [cytosol]
   Genes: MAHDIM_04390

38. fatty-acid-CoA ligase (octanoate transport via vectoral Co-A coupling) (rxn08457_c0), EC 6.2.1.2, 6.2.1.3
   ATP [cytosol] + CoA [cytosol] + H+ [extracellular space] + octanoate [extracellular space] → PPi [cytosol] + 2 H+ [cytosol] + AMP [cytosol] + Octanoyl-CoA [cytosol]
   Genes: MAHDIM_04390

39. 3-ketoacyl-CoA thiolase (rxn08767_c0), EC 2.3.1.9, 2.3.1.16
   CoA + 3-Oxostearoyl-CoA → H+ + Acetyl-CoA + Palmitoyl-CoA  (cytosol)
   Genes: MAHDIM_08525 or MAHDIM_10125

40. octanoyl-CoA ligase (rxn09444_c0), EC 6.2.1.2, 6.2.1.3
   ATP + CoA + octanoate → PPi + H+ + AMP + Octanoyl-CoA  (cytosol)
   Genes: MAHDIM_04390
   MetaNetX MNXR99205

41. fatty-acid--CoA ligase (octadecynoate) (rxn09447_c0), EC 6.2.1.2, 6.2.1.3
   ATP + CoA + octadecynoate → PPi + AMP + Octadecynoyl-CoA  (cytosol)
   Genes: MAHDIM_04390

42. acyl-coenzyme A ligase (rxn09449_c0), EC 6.2.1.2, 6.2.1.3
   ATP + CoA + ocdca → PPi + H+ + AMP + strcoa  (cytosol)
   Genes: MAHDIM_04390
   MetaNetX MNXR99164

43. acyl-coenzyme A ligase (rxn09452_c0), EC 6.2.1.2, 6.2.1.3
   ATP + CoA + ddca → PPi + H+ + AMP + Lauroyl-CoA  (cytosol)
   Genes: MAHDIM_04390
   MetaNetX MNXR120051

44. fatty-acid--CoA ligase (decanoate), peroxisomal (rxn09453_c0), EC 6.2.1.2, 6.2.1.3
   ATP + CoA + Decanoate → PPi + H+ + AMP + Decanoyl-CoA  (cytosol)
   Genes: MAHDIM_04390
   MetaNetX MNXR118203

45. fatty-acid--CoA ligase (Iso-C16:1) (rxn10019_c0), EC 6.2.1.2, 6.2.1.3
   ATP + CoA + Fatty acid (Iso-C16:1) ⇌ PPi + H+ + AMP + Iso-C16:1 CoA  (cytosol)
   Genes: MAHDIM_04390

46. fatty-acid--CoA ligase (anteiso-C17:1) (rxn10020_c0), EC 6.2.1.2, 6.2.1.3
   ATP + CoA + Fatty acid (Anteiso-C17:1) ⇌ PPi + H+ + AMP + Anteiso-C17:1 CoA  (cytosol)
   Genes: MAHDIM_04390

47. fatty-acid--CoA ligase (Iso-C17:1) (rxn10021_c0), EC 6.2.1.2, 6.2.1.3
   ATP + CoA + Fatty acid (Iso-C17:1) ⇌ PPi + H+ + AMP + Iso-C17:1 CoA  (cytosol)
   Genes: MAHDIM_04390

48. fatty-acid--CoA ligase (Iso-C14:0) (rxn10404_c0), EC 6.2.1.2, 6.2.1.3
   ATP + CoA + fa1 → PPi + AMP + Iso-C14:0 CoA  (cytosol)
   Genes: MAHDIM_04390

49. fatty-acid--CoA ligase (anteiso-C15:0) (rxn10405_c0), EC 6.2.1.2, 6.2.1.3
   ATP + CoA + fa4 → PPi + AMP + Anteiso-C15:0 CoA  (cytosol)
   Genes: MAHDIM_04390

50. fatty-acid--CoA ligase (Iso-C15:0) (rxn10406_c0), EC 6.2.1.2, 6.2.1.3
   ATP + CoA + fa3 → PPi + AMP + Iso-C15:0 CoA  (cytosol)
   Genes: MAHDIM_04390

51. fatty-acid--CoA ligase (Iso-C16:0) (rxn10407_c0), EC 6.2.1.2, 6.2.1.3
   ATP + CoA + fa6 → PPi + AMP + Iso-C16:0 CoA  (cytosol)
   Genes: MAHDIM_04390

52. fatty-acid--CoA ligase (Iso-C17:0) (rxn10409_c0), EC 6.2.1.2, 6.2.1.3
   ATP + CoA + fa11 → PPi + AMP + Iso-C17:0 CoA  (cytosol)
   Genes: MAHDIM_04390

53. acyl coa transferase (c18:1(c9)) (rxn12282_c0), EC 6.2.1.2, 6.2.1.3
   ATP + CoA + Oleate → PPi + H+ + AMP + cis-octadec-9-enoyl-coa  (cytosol)
   Genes: MAHDIM_04390
   MetaNetX MNXR122919

54. 3-Hydroxy-2-methylpropanoate:NAD+ oxidoreductase (rxn15510_c0), EC 1.1.1.31
   NAD + (2R)-3-hydroxy-2-methylpropanoate ⇌ H+ + NADH + (2S)-2-methyl-3-oxopropanoate  (cytosol)
   Genes: MAHDIM_12565

Genes: MAHDIM_08525, MAHDIM_10125, MAHDIM_04390, MAHDIM_12565